One subsystem of IAI1 (PaulineGHG/aucomana), a genome-scale metabolic model of an organism or community that the file does not name: 4 reactions and 4 genes.

1. glucose-6-phosphate dehydrogenase
   D-glucopyranose 6-phosphate + NADP+ -> 6-phospho D-glucono-1,5-lactone + NADPH + H+  (cytosol)
   Genes: ECIAI1_1925

2. isocitrate dehydrogenase, specific for NADP+; e14 prophage
   D-threo-isocitrate + NADP+ <-> CO2 + NADPH + 2-oxoglutarate  (cytosol)
   Genes: ECIAI1_1174

3. NAD kinase
   NAD+ + ATP -> H+ + NADP+ + ADP  (cytosol)
   Genes: ECIAI1_2736

4. aldehyde dehydrogenase B
   acetaldehyde + NADP+ + H2O -> NADPH + acetate + 2 H+  (cytosol)
   Genes: ECIAI1_3756

Genes: ECIAI1_1925, ECIAI1_1174, ECIAI1_2736, ECIAI1_3756

Subsystem: NAD/NADP-NADH/NADPH cytosolic interconversion (yeast)